Drug metabolism in Dorea longicatena DSM 13814
Subsystem of AGORA2 Dorea longicatena DSM 13814, a genome-scale metabolic model of Dorea longicatena DSM 13814, version 2.01. It holds 5 reactions and 4 genes.

1. Chloramphenicol Microbiota nitroreduction
   Chloramphenicol + proton + Nicotinamide adenine dinucleotide phosphate - reduced <-> Water + Nicotinamide adenine dinucleotide phosphate + Nitrosochloramphenicol  (cytosol)
   Genes: 411462.6.2236.peg

2. Clonazepam Microbiota nitroreduction
   Clonazepam + 3 proton + 3 Nicotinamide adenine dinucleotide phosphate - reduced <-> 7-Aminoclonazepam + 2 Water + 3 Nicotinamide adenine dinucleotide phosphate  (cytosol)
   Genes: 411462.6.2236.peg

3. Cytidine Deaminase (Gemcitabine)
   Gemcitabine + Water + proton -> 2,2-Difluorodeoxyuridine + Ammonium  (cytosol)
   Genes: 411462.6.2265.peg

4. B-Galactosidase (Lactulose), Extracellular
   Water + Lactulose -> D-Fructose + D-Galactose  (extracellular space)
   Genes: 411462.6.2402_8.peg or 411462.6.2525_8.peg

5. Nitrazepam Microbiota nitroreduction
   3 proton + 3 Nicotinamide adenine dinucleotide phosphate - reduced + Nitrazepam, Benzalin, Neozepam <-> 7-Amino Nitrozepam + 2 Water + 3 Nicotinamide adenine dinucleotide phosphate  (cytosol)
   Genes: 411462.6.2236.peg

Genes: 411462.6.2236.peg, 411462.6.2265.peg, 411462.6.2402_8.peg, 411462.6.2525_8.peg